Respiration in Mogibacterium sp CM50
Subsystem of AGORA2 Mogibacterium sp CM50, a genome-scale metabolic model of Mogibacterium sp CM50, version 2.01. It holds 4 reactions and 9 genes.
Reactions are grouped by the subsystem they have in other AGORA2 strains.

- ADP [cytoplasm] + 4 H+ [extracellular] + phosphate [cytoplasm] → ATP [cytoplasm] + H2O [cytoplasm] + 3 H+ [cytoplasm]. ATP synthase (four protons for one ATP) (EC 3.6.3.14), no gene assigned.
- 2 H+ [cytoplasm] + 0.5 O2 [cytoplasm] + Ubiquinol-8 [cytoplasm] → H2O [cytoplasm] + 2 H+ [extracellular] + Ubiquinone-8 [cytoplasm]. cytochrome oxidase bd (ubiquinol-8: 2 protons) (EC 1.10.3.14), encoded by unknown genes and (HMPREF1152_RS04370 or HMPREF1152_RS03930) and (HMPREF1152_RS03935 or HMPREF1152_RS02250 or HMPREF1152_RS03895 or HMPREF1152_RS04375) and unknown genes.
- 4.5 H+ [cytoplasm] + NADH [cytoplasm] + Ubiquinone-8 [cytoplasm] → 3.5 H+ [extracellular] + NAD+ [cytoplasm] + Ubiquinol-8 [cytoplasm]. NADH dehydrogenase (ubiquinone-8 & 3.5 protons) (EC 1.6.5.3), encoded by unknown genes and (HMPREF1152_RS08610 or HMPREF1152_RS08620) and unknown genes.
- 2 H+ [cytoplasm] + Nitrate [cytoplasm] + Ubiquinol-8 [cytoplasm] → H2O [cytoplasm] + 2 H+ [extracellular] + Nitrite [cytoplasm] + Ubiquinone-8 [cytoplasm]. Nitrate reductase (Ubiquinol-8) (EC 1.7.99.4), encoded by unknown genes and HMPREF1152_RS04830.